S1SBMLmodel (Benjamin-Reyes-S/MitoCore-curation-workflow): Gluconeogenesis
Organism: Homo sapiens
3 reactions and 4 genes.

- H2O [cytosol] + D-Glucose 6-phosphate [cytosol] + 1.60651e-05 prot_pool pseudometabolite for unmeasured proteins [autoPACMEN] → Orthophosphate [cytosol] + D-Glucose [cytosol]. G6PPer alpha-D-Glucose 6-phosphate + H2O --> alpha-D-Glucose + Orthophosphate (EC 3.1.3.9), encoded by G6PC1. Closed in the default model.
- H2O [cytosol] + D-Fructose 1,6-bisphosphate [cytosol] + 0.000486019 prot_pool pseudometabolite for unmeasured proteins [autoPACMEN] → Orthophosphate [cytosol] + D-Fructose 6-phosphate [cytosol]. FBP beta-D-Fructose 1,6-bisphosphate + H2O --> beta-D-Fructose 6-phosphate + Orthophosphate (EC 3.1.3.11), encoded by FBP1 or FBP2. Closed in the default model.
- Oxaloacetate [cytosol] + GTP [cytosol] + 0.00604429 prot_pool pseudometabolite for unmeasured proteins [autoPACMEN] → CO2 [cytosol] + Phosphoenolpyruvate [cytosol] + GDP [cytosol]. PEPCK GTP + oxaloacetate --> GDP + phosphoenolpyruvate + CO2 (EC 4.1.1.32), encoded by PCK1.